Generated by homology with MetaCyc database (JunGeng/Microbiota-D3): L-histidine degradation II
Organism: Alistipes shahii WAL 8301
3 reactions and 3 genes.

reaction | equation | compartment | EC | gene rule | PMID
histidase | L-histidine => ammonium + urocanate | system | 4.3.1.3 | hutH [WP_015546045.1] | -
urocanase | urocanate + H2O => 4-imidazolone-5-propanoate | system | 4.2.1.49 | NQ492_RS14755 [WP_015546044.1] | -
imidazolone-5-propionate hydrolase;imidazole propionase;imidazolonepropionase | 4-imidazolone-5-propanoate + H2O => N-formimino-L-glutamate | system | 3.5.2.7 | hutI [WP_015546046.1] | 16990261

Genes: hutI, hutH, NQ492_RS14755